Transport in an organism or community that the file does not name
Subsystem of B2M06 (sirno/niche_expansion_data), a genome-scale metabolic model of an organism or community that the file does not name. It holds 89 reactions and 58 genes.
The model file names no subsystems; reactions are grouped by the subsystem or pathway that their identifiers have in BiGG, VMH, KEGG or MetaCyc, so a group may be only a fragment of its pathway.

1. 3  AMP transport inout via proton symport (3AMPt6)
   3'-AMP [extracellular space] + H+ [extracellular space] <-> H+ [cytosol] + 3'-AMP [cytosol]

2. 3  CMP transport in via proton symport (3CMPt6)
   3'-cmp [extracellular space] + H+ [extracellular space] <-> H+ [cytosol] + 3'-cmp [cytosol]

3. Guanosine 3  phsophate transport inout via proton symport (3GMPt6)
   3'-GMP [extracellular space] + H+ [extracellular space] <-> H+ [cytosol] + 3'-GMP [cytosol]

4. 3  UMP transport in via proton symport (3UMPt6)
   3'-UMP [extracellular space] + H+ [extracellular space] <-> H+ [cytosol] + 3'-UMP [cytosol]

5. 5 Methylthio D ribose transport inout via proton symport (5MTRt2)
   5-Methylthio-D-ribose [extracellular space] + H+ [extracellular space] <-> 5-Methylthio-D-ribose [cytosol] + H+ [cytosol]

6. L arabinitol transport via passive diffusion (ABTt_1)
   L Arabinitol [extracellular space] <-> L Arabinitol [cytosol]

7. Adenosine transport in via proton symport (ADNt2)
   Adenosine [extracellular space] + H+ [extracellular space] -> Adenosine [cytosol] + H+ [cytosol]
   Genes: SEED_fig_6666666_289159_peg_1720

8. L-alanine transport via ABC system (ALAabc)
   ATP [cytosol] + H2O [cytosol] + L-Alanine [extracellular space] -> ADP [cytosol] + L-Alanine [cytosol] + H+ [cytosol] + Phosphate [cytosol]
   Genes: SEED_fig_6666666_289159_peg_3071

9. L-arabinose transport via proton symport (ARBt2r)
   L-Arabinose [extracellular space] + H+ [extracellular space] <-> L-Arabinose [cytosol] + H+ [cytosol]
   Genes: SEED_fig_6666666_289159_peg_777

10. L-aspartate transport via ABC system (ASPabc), EC 3.6.3.21
   ATP [cytosol] + H2O [cytosol] + L-Aspartate [extracellular space] -> ADP [cytosol] + L-Aspartate [cytosol] + H+ [cytosol] + Phosphate [cytosol]
   Genes: SEED_fig_6666666_289159_peg_1226

11. L aspartate reversible transport via proton symport (ASPt2r)
   L-Aspartate [extracellular space] + H+ [extracellular space] <-> L-Aspartate [cytosol] + H+ [cytosol]
   Genes: SEED_fig_6666666_289159_peg_3308

12. Cadmium transport out via ABC system (CD2abc1), EC 3.6.3.46
   ATP [cytosol] + Cadmium [cytosol] + H2O [cytosol] -> ADP [cytosol] + H+ [cytosol] + Phosphate [cytosol] + Cadmium [extracellular space]
   Genes: SEED_fig_6666666_289159_peg_2216

13. Oligo-cellulose (6) transport via ABC system (CEL6abc)
   ATP [cytosol] + H2O [cytosol] + Cellulose (n=6 repeating units) [extracellular space] -> ADP [cytosol] + H+ [cytosol] + Phosphate [cytosol] + Cellulose (n=6 repeating units) [cytosol]

14. Choline transport via ABC system (CHLabc)
   ATP [cytosol] + H2O [cytosol] + Choline [extracellular space] -> ADP [cytosol] + Choline [cytosol] + H+ [cytosol] + Phosphate [cytosol]
   Genes: SEED_fig_6666666_289159_peg_1904 or SEED_fig_6666666_289159_peg_3262

15. Choline sulfate transport in via ABC system (CHOLSabc_1)
   ATP [cytosol] + H2O [cytosol] + Choline sulfate [extracellular space] -> ADP [cytosol] + H+ [cytosol] + Phosphate [cytosol] + Choline sulfate [cytosol]
   Genes: SEED_fig_6666666_289159_peg_1904

16. Cobalt transport via ABC system (COabc)
   ATP [cytosol] + H2O [cytosol] + Co2+ [extracellular space] -> ADP [cytosol] + Co2+ [cytosol] + H+ [cytosol] + Phosphate [cytosol]
   Genes: SEED_fig_6666666_289159_peg_1221

17. Chromate transport out via proton antiport (CRO4t3)
   H+ [extracellular space] + Chromate [cytosol] -> H+ [cytosol] + Chromate [extracellular space]

18. Copper export via ATPase (Cut1), EC 3.6.3.4
   ATP [cytosol] + Cu2+ [cytosol] + H2O [cytosol] -> ADP [cytosol] + H+ [cytosol] + Phosphate [cytosol] + Cu2+ [extracellular space]
   Genes: SEED_fig_6666666_289159_peg_2184 or SEED_fig_6666666_289159_peg_2265

19. Cytidine transport in via proton symport (CYTDt2)
   Cytidine [extracellular space] + H+ [extracellular space] -> Cytidine [cytosol] + H+ [cytosol]
   Genes: SEED_fig_6666666_289159_peg_1720

20. Diacetyl transport out via proton antiport (DACTt3)
   H+ [extracellular space] + Diacetyl [cytosol] -> H+ [cytosol] + Diacetyl [extracellular space]

21. D-alanine transport via proton symport (DALAt2r)
   D-Alanine [extracellular space] + H+ [extracellular space] <-> D-Alanine [cytosol] + H+ [cytosol]
   Genes: SEED_fig_6666666_289159_peg_1518

22. Dodecanoate transport via proton symport (DDCAt2pp)
   Dodecanoate (n-C12:0) [periplasm] + H+ [periplasm] -> Dodecanoate (n-C12:0) [cytosol] + H+ [cytosol]

23. Dihydroxyacetone transport via facilitated diffusion (DHAt)
   Dihydroxyacetone [extracellular space] <-> Dihydroxyacetone [cytosol]

24. D-serine transport via proton symport (DSERt2)
   H+ [extracellular space] + D-Serine [extracellular space] <-> H+ [cytosol] + D-Serine [cytosol]
   Genes: SEED_fig_6666666_289159_peg_1518

25. Iron (II) transport via ABC system (FE2abc)
   ATP [cytosol] + H2O [cytosol] + Fe2+ [extracellular space] -> ADP [cytosol] + Fe2+ [cytosol] + H+ [cytosol] + Phosphate [cytosol]
   Genes: SEED_fig_6666666_289159_peg_2009 or SEED_fig_6666666_289159_peg_2010 or SEED_fig_6666666_289159_peg_2178 or SEED_fig_6666666_289159_peg_2625

26. Iron  III  dicitrate transport via ABC system (FEDCabc)
   ATP [cytosol] + H2O [cytosol] + 2 Citrate [extracellular space] + Fe3+ [extracellular space] -> ADP [cytosol] + 2 Citrate [cytosol] + Fe3+ [cytosol] + H+ [cytosol] + Phosphate [cytosol]
   Genes: SEED_fig_6666666_289159_peg_2507 or SEED_fig_6666666_289159_peg_2891 or SEED_fig_6666666_289159_peg_402

27. D-galactose transport via ABC system (GALabc), EC 3.6.3.17
   ATP [cytosol] + H2O [cytosol] + D-Galactose [extracellular space] -> ADP [cytosol] + D-Galactose [cytosol] + H+ [cytosol] + Phosphate [cytosol]
   Genes: SEED_fig_6666666_289159_peg_202

28. D galactose transport in via proton symport (GALt2)
   D-Galactose [extracellular space] + H+ [extracellular space] -> D-Galactose [cytosol] + H+ [cytosol]
   Genes: SEED_fig_6666666_289159_peg_914

29. D-galacturonate transport via proton symport, reversible (GALURt2r)
   D-Galacturonate [extracellular space] + H+ [extracellular space] <-> D-Galacturonate [cytosol] + H+ [cytosol]
   Genes: SEED_fig_6666666_289159_peg_44

30. D-gluconate transport via proton symport, reversible (GLCNt2r)
   D-Gluconate [extracellular space] + H+ [extracellular space] <-> D-Gluconate [cytosol] + H+ [cytosol]

31. D-glucuronate transport via proton symport, reversible (GLCURt2r)
   D-Glucuronate [extracellular space] + H+ [extracellular space] <-> D-Glucuronate [cytosol] + H+ [cytosol]
   Genes: SEED_fig_6666666_289159_peg_44

32. L-glutamine transport via ABC system (GLNabc), EC 3.6.3.21
   ATP [cytosol] + H2O [cytosol] + L-Glutamine [extracellular space] -> ADP [cytosol] + L-Glutamine [cytosol] + H+ [cytosol] + Phosphate [cytosol]
   Genes: SEED_fig_6666666_289159_peg_1226 or SEED_fig_6666666_289159_peg_1406 or SEED_fig_6666666_289159_peg_700

33. L-glutamate transport via ABC system (GLUabc), EC 3.6.3.21
   ATP [cytosol] + H2O [cytosol] + L-Glutamate [extracellular space] -> ADP [cytosol] + L-Glutamate [cytosol] + H+ [cytosol] + Phosphate [cytosol]
   Genes: SEED_fig_6666666_289159_peg_1226 or SEED_fig_6666666_289159_peg_1406

34. L glutamate transport via proton symport  reversible (GLUt2r)
   L-Glutamate [extracellular space] + H+ [extracellular space] <-> L-Glutamate [cytosol] + H+ [cytosol]
   Genes: SEED_fig_6666666_289159_peg_3308

35. Glucan transport via ATP transporter (GLUCAN2abc)
   ATP [cytosol] + H2O [cytosol] + Beta-1,3/1,4-glucan (Barley, n=6, Glc beta1->3,4 Glc) [extracellular space] -> ADP [cytosol] + H+ [cytosol] + Phosphate [cytosol] + Beta-1,3/1,4-glucan (Barley, n=6, Glc beta1->3,4 Glc) [cytosol]

36. Glucan transport via ATP transporter (GLUCANabc)
   ATP [cytosol] + H2O [cytosol] + Beta-1,3/1,4-glucan (Barley, n=4, Glc beta1->3,4 Glc) [extracellular space] -> ADP [cytosol] + H+ [cytosol] + Phosphate [cytosol] + Beta-1,3/1,4-glucan (Barley, n=4, Glc beta1->3,4 Glc) [cytosol]

37. Na+/glutamate symport (GLUt4)
   L-Glutamate [extracellular space] + Sodium [extracellular space] -> L-Glutamate [cytosol] + Sodium [cytosol]
   Genes: SEED_fig_6666666_289159_peg_3308

38. Glycine betaine transport via ABC system (GLYBabc)
   ATP [cytosol] + H2O [cytosol] + Glycine betaine [extracellular space] -> ADP [cytosol] + Glycine betaine [cytosol] + H+ [cytosol] + Phosphate [cytosol]
   Genes: SEED_fig_6666666_289159_peg_1904 or SEED_fig_6666666_289159_peg_3218 or SEED_fig_6666666_289159_peg_3262

39. Glycine betaine transport via proton symport, reversible (GLYBt2r)
   Glycine betaine [extracellular space] + H+ [extracellular space] <-> Glycine betaine [cytosol] + H+ [cytosol]
   Genes: SEED_fig_6666666_289159_peg_3230

40. Hexadecanoate transport via proton symport (HDCAt2pp)
   H+ [periplasm] + Hexadecanoate (n-C16:0) [periplasm] -> H+ [cytosol] + Hexadecanoate (n-C16:0) [cytosol]
   Genes: SEED_fig_6666666_289159_peg_2943

41. L-histidine transport via ABC system (HISabc), EC 3.6.3.21
   ATP [cytosol] + H2O [cytosol] + L-Histidine [extracellular space] -> ADP [cytosol] + H+ [cytosol] + L-Histidine [cytosol] + Phosphate [cytosol]
   Genes: SEED_fig_6666666_289159_peg_1406

42. Ydroxyphenylacetate transport in via proton symporter (HPACt2r)
   H+ [extracellular space] + 4-Hydroxyphenylacetate [extracellular space] <-> H+ [cytosol] + 4-Hydroxyphenylacetate [cytosol]

43. L-isoleucine transport via ABC system (ILEabc)
   ATP [cytosol] + H2O [cytosol] + L-Isoleucine [extracellular space] -> ADP [cytosol] + H+ [cytosol] + L-Isoleucine [cytosol] + Phosphate [cytosol]
   Genes: SEED_fig_6666666_289159_peg_3071

44. L isoleucine reversible transport via proton symport (ILEt2r)
   H+ [extracellular space] + L-Isoleucine [extracellular space] <-> H+ [cytosol] + L-Isoleucine [cytosol]
   Genes: SEED_fig_6666666_289159_peg_1962

45. Inositol transport in via proton symport (INSTt2)
   H+ [extracellular space] + Myo-Inositol [extracellular space] <-> H+ [cytosol] + Myo-Inositol [cytosol]

46. Potassium transport via uniport (facilitated diffusion) (Kt1)
   Potassium [extracellular space] -> Potassium [cytosol]
   Genes: SEED_fig_6666666_289159_peg_2974

47. Lactose transport via PEP:Pyr PTS (LACpts)
   Phosphoenolpyruvate [cytosol] + Lactose [extracellular space] -> Pyruvate [cytosol] + Lactose-6-phosphate [cytosol]

48. L-leucine transport via ABC system (LEUabc)
   ATP [cytosol] + H2O [cytosol] + L-Leucine [extracellular space] -> ADP [cytosol] + H+ [cytosol] + L-Leucine [cytosol] + Phosphate [cytosol]
   Genes: SEED_fig_6666666_289159_peg_3071

49. L leucine reversible transport via proton symport (LEUt2r)
   H+ [extracellular space] + L-Leucine [extracellular space] <-> H+ [cytosol] + L-Leucine [cytosol]
   Genes: SEED_fig_6666666_289159_peg_1962

50. Laminoribiose transport via ABC-transporter (LMN2abc)
   ATP [cytosol] + H2O [cytosol] + Laminaribiose [extracellular space] -> ADP [cytosol] + H+ [cytosol] + Phosphate [cytosol] + Laminaribiose [cytosol]

51. L lysine transport out via proton antiport reversible (LYSt3r)
   L-Lysine [cytosol] + H+ [extracellular space] -> H+ [cytosol] + L-Lysine [extracellular space]
   Genes: SEED_fig_6666666_289159_peg_1093

52. Malate HNa lactate antiporter (MALt10)
   L-Lactate [cytosol] + Sodium [cytosol] + 2 H+ [extracellular space] + L-Malate [extracellular space] -> 2 H+ [cytosol] + L-Malate [cytosol] + L-Lactate [extracellular space] + Sodium [extracellular space]
   Genes: SEED_fig_6666666_289159_peg_529

53. Mannotetraose transport via ABC transporter (MANTTRabc)
   ATP [cytosol] + H2O [cytosol] + Mannotetraose [extracellular space] -> ADP [cytosol] + H+ [cytosol] + Phosphate [cytosol] + Mannotetraose [cytosol]

54. L-methionine transport via ABC system (METabc)
   ATP [cytosol] + H2O [cytosol] + L-Methionine [extracellular space] -> ADP [cytosol] + H+ [cytosol] + L-Methionine [cytosol] + Phosphate [cytosol]
   Genes: SEED_fig_6666666_289159_peg_1406

55. L methionine S oxide transport via ABC system (METSabc)
   ATP [cytosol] + H2O [cytosol] + L Methionine S oxide [extracellular space] -> ADP [cytosol] + H+ [cytosol] + Phosphate [cytosol] + L Methionine S oxide [cytosol]
   Genes: SEED_fig_6666666_289159_peg_1406

56. Magnesium transport in/out via permease (no H+) (MGt5)
   Magnesium [extracellular space] -> Magnesium [cytosol]
   Genes: SEED_fig_6666666_289159_peg_1733 or SEED_fig_6666666_289159_peg_2119 or SEED_fig_6666666_289159_peg_3155

57. Manganese transport via ABC system (MNabc), EC 3.6.3.35
   ATP [cytosol] + H2O [cytosol] + Mn2+ [extracellular space] -> ADP [cytosol] + H+ [cytosol] + Mn2+ [cytosol] + Phosphate [cytosol]
   Genes: SEED_fig_6666666_289159_peg_1207

58. Manganese transport in via proton symport (MNt2)
   H+ [extracellular space] + Mn2+ [extracellular space] -> H+ [cytosol] + Mn2+ [cytosol]
   Genes: SEED_fig_6666666_289159_peg_2002 or SEED_fig_6666666_289159_peg_504 or SEED_fig_6666666_289159_peg_512

59. NADH: quinone oxidoreductas, NQR-type (NADHNQR)
   4 H+ [cytosol] + Sodium [cytosol] + NADH [cytosol] + Ubiquinone-8 [cytosol] -> NAD+ [cytosol] + Ubiquinol-8 [cytosol] + 3 H+ [periplasm] + Sodium [periplasm]
   Genes: SEED_fig_6666666_289159_peg_1604 and SEED_fig_6666666_289159_peg_1605 and SEED_fig_6666666_289159_peg_1606 and SEED_fig_6666666_289159_peg_1608 and SEED_fig_6666666_289159_peg_1609

60. Ammonia ireversible transport (periplasm) (NH4tpp_1)
   H+ [periplasm] + Ammonium [periplasm] -> H+ [cytosol] + Ammonium [cytosol]
   Genes: SEED_fig_6666666_289159_peg_1125

61. Nickel transport via ABC system (NIabc), EC 3.6.3.24
   ATP [cytosol] + H2O [cytosol] + Nickel [extracellular space] -> ADP [cytosol] + H+ [cytosol] + Nickel [cytosol] + Phosphate [cytosol]
   Genes: SEED_fig_6666666_289159_peg_3218

62. Octadecanoate transport via proton symport (OCDCAt2pp)
   H+ [periplasm] + Octadecanoate (n-C18:0) [periplasm] -> H+ [cytosol] + Octadecanoate (n-C18:0) [cytosol]

63. Octadecenoate transport via proton symport (OCDCEAt2pp)
   H+ [periplasm] + Octadecenoate (n-C18:1) [periplasm] -> H+ [cytosol] + Octadecenoate (n-C18:1) [cytosol]

64. PACt2r
   H+ [extracellular space] + Phenylacetic acid [extracellular space] <-> H+ [cytosol] + Phenylacetic acid [cytosol]

65. Pdima translocase (PDIMAT)
   Phthiocerol dimycocerosate A (Mtb) [cytosol] -> Phthiocerol dimycocerosate A (Mtb) [extracellular space]

66. Phosphate transport via ABC system (PIabc), EC 3.6.3.27
   ATP [cytosol] + H2O [cytosol] + Phosphate [extracellular space] -> ADP [cytosol] + H+ [cytosol] + 2 Phosphate [cytosol]
   Genes: SEED_fig_6666666_289159_peg_2242

67. L-proline transport via ABC system (PROabc)
   ATP [cytosol] + H2O [cytosol] + L-Proline [extracellular space] -> ADP [cytosol] + H+ [cytosol] + Phosphate [cytosol] + L-Proline [cytosol]
   Genes: SEED_fig_6666666_289159_peg_3262

68. Putrescine transport via ABC system (PTRCabc), EC 3.6.3.31
   ATP [cytosol] + H2O [cytosol] + Putrescine [extracellular space] -> ADP [cytosol] + H+ [cytosol] + Phosphate [cytosol] + Putrescine [cytosol]
   Genes: SEED_fig_6666666_289159_peg_2625

69. Sulfate transport in via proton symport (SO4t2)
   H+ [extracellular space] + Sulfate [extracellular space] -> H+ [cytosol] + Sulfate [cytosol]
   Genes: SEED_fig_6666666_289159_peg_1249 or SEED_fig_6666666_289159_peg_2534 or SEED_fig_6666666_289159_peg_2565

70. Spermidine transport via ABC system (SPMDabc), EC 3.6.3.31
   ATP [cytosol] + H2O [cytosol] + Spermidine [extracellular space] -> ADP [cytosol] + H+ [cytosol] + Phosphate [cytosol] + Spermidine [cytosol]
   Genes: SEED_fig_6666666_289159_peg_2625

71. Sulfur diffusion (St)
   Sulfur [extracellular space] <-> Sulfur [cytosol]
   Genes: none (spontaneous)

72. Sulfate transport via ABC system (SULabc), EC 3.6.3.25
   ATP [cytosol] + H2O [cytosol] + Sulfate [extracellular space] -> ADP [cytosol] + H+ [cytosol] + Phosphate [cytosol] + Sulfate [cytosol]
   Genes: SEED_fig_6666666_289159_peg_2242 or SEED_fig_6666666_289159_peg_2686 or SEED_fig_6666666_289159_peg_2773

73. Taurine transport via ABC system (TAURabc), EC 3.6.3.36
   ATP [cytosol] + H2O [cytosol] + Taurine [extracellular space] -> ADP [cytosol] + H+ [cytosol] + Phosphate [cytosol] + Taurine [cytosol]
   Genes: SEED_fig_6666666_289159_peg_1920 and SEED_fig_6666666_289159_peg_3262

74. Thymidine transport in via proton symport (THMDt2)
   H+ [extracellular space] + Thymidine [extracellular space] -> H+ [cytosol] + Thymidine [cytosol]
   Genes: SEED_fig_6666666_289159_peg_1720

75. Thiosulfate transport via ABC system (TSULabc), EC 3.6.3.25
   ATP [cytosol] + H2O [cytosol] + Thiosulfate [extracellular space] -> ADP [cytosol] + H+ [cytosol] + Phosphate [cytosol] + Thiosulfate [cytosol]
   Genes: SEED_fig_6666666_289159_peg_2242 or SEED_fig_6666666_289159_peg_2773

76. Tetradecanoate transport via proton symport (TTDCAt2pp)
   H+ [periplasm] + Tetradecanoate (n-C14:0) [periplasm] -> H+ [cytosol] + Tetradecanoate (n-C14:0) [cytosol]

77. Uracil transport in via proton symport (URAt2)
   H+ [extracellular space] + Uracil [extracellular space] -> H+ [cytosol] + Uracil [cytosol]
   Genes: SEED_fig_6666666_289159_peg_266

78. Urate permease (URATEt_1)
   H+ [extracellular space] + Urate [extracellular space] <-> H+ [cytosol] + Urate [cytosol]

79. L-valine transport via ABC system (VALabc)
   ATP [cytosol] + H2O [cytosol] + L-Valine [extracellular space] -> ADP [cytosol] + H+ [cytosol] + Phosphate [cytosol] + L-Valine [cytosol]
   Genes: SEED_fig_6666666_289159_peg_3071

80. L valine reversible transport via proton symport (VALt2r)
   H+ [extracellular space] + L-Valine [extracellular space] <-> H+ [cytosol] + L-Valine [cytosol]
   Genes: SEED_fig_6666666_289159_peg_1962

81. Xylotriose ABC transport (XYL3abc)
   ATP [cytosol] + H2O [cytosol] + Xylotriose [extracellular space] -> ADP [cytosol] + H+ [cytosol] + Phosphate [cytosol] + Xylotriose [cytosol]

82. D-xylose transport via ABC system (XYLabc)
   ATP [cytosol] + H2O [cytosol] + D-Xylose [extracellular space] -> ADP [cytosol] + H+ [cytosol] + Phosphate [cytosol] + D-Xylose [cytosol]
   Genes: SEED_fig_6666666_289159_peg_2242

83. Oligo-xylan ABC transport (XYLANabc)
   ATP [cytosol] + H2O [cytosol] + Xylan (4 backbone units, 1 glcur side chain) [extracellular space] -> ADP [cytosol] + H+ [cytosol] + Phosphate [cytosol] + Xylan (4 backbone units, 1 glcur side chain) [cytosol]

84. Xylobiose ABC transport (XYLBabc)
   ATP [cytosol] + H2O [cytosol] + Xylobiose [extracellular space] -> ADP [cytosol] + H+ [cytosol] + Phosphate [cytosol] + Xylobiose [cytosol]

85. Zinc transport via ABC system (ZNabc), EC 3.6.3.5
   ATP [cytosol] + H2O [cytosol] + Zinc [extracellular space] -> ADP [cytosol] + H+ [cytosol] + Phosphate [cytosol] + Zinc [cytosol]
   Genes: SEED_fig_6666666_289159_peg_1207 or SEED_fig_6666666_289159_peg_2242 or SEED_fig_6666666_289159_peg_3043

86. Acetoin transport via ABC system (ACTNabc)
   ATP [cytosol] + H2O [cytosol] + R Acetoin [extracellular space] -> ADP [cytosol] + H+ [cytosol] + Phosphate [cytosol] + R Acetoin [cytosol]
   Genes: SEED_fig_6666666_289159_peg_3091 and SEED_fig_6666666_289159_peg_3219

87. Acetoin efflux  via ABC system (ACTNabc1)
   ATP [cytosol] + H2O [cytosol] + R Acetoin [cytosol] -> ADP [cytosol] + H+ [cytosol] + Phosphate [cytosol] + R Acetoin [extracellular space]
   Genes: SEED_fig_6666666_289159_peg_3091 and SEED_fig_6666666_289159_peg_3219

88. D-ribose transport via ABC system (RIBabc), EC 3.6.3.17
   ATP [cytosol] + H2O [cytosol] + D-Ribose [extracellular space] -> ADP [cytosol] + H+ [cytosol] + Phosphate [cytosol] + D-Ribose [cytosol]
   Genes: SEED_fig_6666666_289159_peg_202 or (SEED_fig_6666666_289159_peg_201 and SEED_fig_6666666_289159_peg_3328) or (SEED_fig_6666666_289159_peg_201 and SEED_fig_6666666_289159_peg_202 and SEED_fig_6666666_289159_peg_203)

89. D ribose transport out via ABC system (RIBabc1)
   ATP [cytosol] + H2O [cytosol] + D-Ribose [cytosol] -> ADP [cytosol] + H+ [cytosol] + Phosphate [cytosol] + D-Ribose [extracellular space]
   Genes: SEED_fig_6666666_289159_peg_201 and SEED_fig_6666666_289159_peg_202 and SEED_fig_6666666_289159_peg_203